One subsystem of Prevotella_sp._TF2-5_[PrespTF25_FD]-draft (thh32/MiMiC2), a genome-scale metabolic model of Prevotella sp.: 30 reactions and 3 genes.

reaction | equation | compartment | EC | gene rule | PMID
(3R)-3-Hydroxypalmitoyl-[acyl-carrier-protein]:NADP+ oxidoreductase | NADP + R-3-hydroxypalmitoyl-acyl-carrierprotein- <-> H+ + NADPH + 3-oxohexadecanoyl-acp | cytosol | 1.1.1.100 | scaffold00006_197374_196649 | -
(3R)-3-Hydroxyhexanoyl-[acyl-carrier-protein]:NADP+ oxidoreductase | NADP + D-3-Hydroxyhexanoyl-[acp] <-> H+ + NADPH + 3-Oxohexanoyl-[acp] | cytosol | 1.1.1.100 | scaffold00006_197374_196649 | -
(3R)-3-Hydroxybutanoyl-[acyl-carrier protein]:NADP+ oxidoreductase | NADP + (R)-3-Hydroxybutanoyl-[acyl-carrier protein] <-> H+ + NADPH + Acetoacetyl-ACP | cytosol | 1.1.1.100 | scaffold00006_197374_196649 | -
(3R)-3-Hydroxydodecanoyl-[acyl-carrier-protein]:NADP+ oxidoreductase | NADP + D-3-Hydroxydodecanoyl-[acp] <-> H+ + NADPH + 3-oxododecanoyl-acp | cytosol | 1.1.1.100 | scaffold00006_197374_196649 | -
(3R)-3-Hydroxyoctanoyl-[acyl-carrier-protein]:NADP+ oxidoreductase | NADP + (R)-3-Hydroxyoctanoyl-[acyl-carrier protein] <-> H+ + NADPH + 3-oxooctanoyl-acp | cytosol | 1.1.1.100 | scaffold00006_197374_196649 | -
(3R)-3-Hydroxytetradecanoyl-[acyl-carrier-protein]:NADP+ oxidoreductase | NADP + HMA <-> H+ + NADPH + 3-oxotetradecanoyl-acp | cytosol | 1.1.1.100 | scaffold00006_197374_196649 | -
Octanoyl-[acyl-carrier protein]:malonyl-[acyl-carrier-protein] C-acyltransferase (decarboxylating) | H+ + Octanoyl-ACP + Malonyl-acyl-carrierprotein- -> CO2 + 3-oxodecanoyl-acp + ACP | cytosol | 2.3.1.179, 2.3.1.41 | scaffold00003_2455_3417 or scaffold00005_161952_163208 | -
(3R)-3-Hydroxydecanoyl-[acyl-carrier-protein]:NADP+ oxidoreductase | H+ + NADPH + 3-oxodecanoyl-acp -> NADP + (R)-3-Hydroxydecanoyl-[acyl-carrier protein] | cytosol | 1.1.1.100 | scaffold00006_197374_196649 | -
Tetradecanoyl-[acyl-carrier protein]:malonyl-[acyl-carrier-protein] C-acyltransferase (decarboxylating) | H+ + Malonyl-acyl-carrierprotein- + Myristoyl-ACP -> CO2 + 3-oxohexadecanoyl-acp + ACP | cytosol | 2.3.1.179, 2.3.1.41 | scaffold00003_2455_3417 or scaffold00005_161952_163208 | -
dodecanoyl-[acyl-carrier-protein]:malonyl-[acyl-carrier-protein] C-acyltransferase (decarboxylating) | H+ + Malonyl-acyl-carrierprotein- + Dodecanoyl-ACP -> CO2 + 3-oxotetradecanoyl-acp + ACP | cytosol | 2.3.1.179, 2.3.1.41 | scaffold00003_2455_3417 or scaffold00005_161952_163208 | -
butyryl-[acyl-carrier protein]:malonyl-[acyl-carrier-protein] C-acyltransferase (decarboxylating) | H+ + Malonyl-acyl-carrierprotein- + Butyryl-ACP -> CO2 + 3-Oxohexanoyl-[acp] + ACP | cytosol | 2.3.1.179, 2.3.1.41 | scaffold00003_2455_3417 or scaffold00005_161952_163208 | -
Decanoyl-[acyl-carrier protein]:malonyl-[acyl-carrier-protein] C-acyltransferase (decarboxylating) | H+ + Malonyl-acyl-carrierprotein- + Decanoyl-ACP -> CO2 + 3-oxododecanoyl-acp + ACP | cytosol | 2.3.1.179, 2.3.1.41 | scaffold00003_2455_3417 or scaffold00005_161952_163208 | -
hexanoyl-[acyl-carrier protein]:malonyl-[acyl-carrier-protein] C-acyltransferase (decarboxylating) | H+ + Malonyl-acyl-carrierprotein- + Hexanoyl-ACP -> CO2 + 3-oxooctanoyl-acp + ACP | cytosol | 2.3.1.179, 2.3.1.41 | scaffold00003_2455_3417 or scaffold00005_161952_163208 | -
3-oxoacyl-[acyl-carrier-protein] synthase (n-C12:1) | H+ + Malonyl-acyl-carrierprotein- + cis-dec-3-enoyl-[acyl-carrier protein] -> CO2 + ACP + 3-oxo-cis-dodec-5-enoyl-[acyl-carrier protein] | cytosol | 2.3.1.179, 2.3.1.41 | scaffold00005_161952_163208 | -
3-oxoacyl-[acyl-carrier-protein] reductase (n-C12:1) | H+ + NADPH + 3-oxo-cis-dodec-5-enoyl-[acyl-carrier protein] <-> NADP + (R)-3-hydroxy-cis-dodec-5-enoyl-[acyl-carrier protein] | cytosol | 1.1.1.100 | scaffold00006_197374_196649 | -
3-oxoacyl-[acyl-carrier-protein] synthase (n-C14:1) | H+ + Malonyl-acyl-carrierprotein- + cis-dodec-5-enoyl-[acyl-carrier protein] -> CO2 + ACP + 3-oxo-cis-myristol-7-eoyl-[acyl-carrier protein] | cytosol | 2.3.1.179, 2.3.1.41 | scaffold00005_161952_163208 | -
3-oxoacyl-[acyl-carrier-protein] reductase (n-C14:1) | H+ + NADPH + 3-oxo-cis-myristol-7-eoyl-[acyl-carrier protein] <-> NADP + (R)-3-hydroxy-cis-myristol-7-eoyl-[acyl-carrier protein] | cytosol | 1.1.1.100 | scaffold00006_197374_196649 | -
3-oxoacyl-[acyl-carrier-protein] synthase (n-C16:1) | H+ + Malonyl-acyl-carrierprotein- + Tetradecenoyl-ACP -> CO2 + ACP + 3-oxo-cis-palm-9-eoyl-[acyl-carrier protein] | cytosol | 2.3.1.179, 2.3.1.41 | scaffold00005_161952_163208 | -
3-oxoacyl-[acyl-carrier-protein] reductase (n-C16:1) | H+ + NADPH + 3-oxo-cis-palm-9-eoyl-[acyl-carrier protein] <-> NADP + (R)-3-hydroxy-cis-palm-9-eoyl-[acyl-carrier protein] | cytosol | 1.1.1.100 | scaffold00006_197374_196649 | -
3-oxoacyl-[acyl-carrier-protein] synthase (n-C18:0) | H+ + Malonyl-acyl-carrierprotein- + Palmitoyl-ACP -> CO2 + ACP + 3-Oxooctadecanoyl-[acyl-carrier protein] | cytosol | 2.3.1.179, 2.3.1.41 | scaffold00005_161952_163208 | -
3-oxoacyl-[acyl-carrier-protein] reductase (n-C18:0) | H+ + NADPH + 3-Oxooctadecanoyl-[acyl-carrier protein] <-> NADP + R-3-Hydroxyoctadecanoyl-acyl-carrierprotein- | cytosol | 1.1.1.100 | scaffold00006_197374_196649 | -
3-oxoacyl-[acyl-carrier-protein] synthase (n-C18:1) | H+ + Malonyl-acyl-carrierprotein- + Hexadecenoyl-ACP -> CO2 + ACP + 3-oxo-cis-vacc-11-enoyl-[acyl-carrier protein] | cytosol | 2.3.1.179, 2.3.1.41 | scaffold00005_161952_163208 | -
3-oxoacyl-[acyl-carrier-protein] reductase (n-C18:1) | H+ + NADPH + 3-oxo-cis-vacc-11-enoyl-[acyl-carrier protein] <-> NADP + (R)-3-hydroxy-cis-vacc-11-enoyl-[acyl-carrier protein] | cytosol | 1.1.1.100 | scaffold00006_197374_196649 | -
b-ketoacyl synthetase (Iso-C14:0) | 12 H+ + 8 NADPH + 4 Malonyl-acyl-carrierprotein- + Iso-C6:0 ACP -> 4 CO2 + 4 H2O + 8 NADP + 4 ACP + Iso-C14:0 ACP | cytosol | 2.3.1.179, 2.3.1.41 | scaffold00005_161952_163208 | -
b-ketoacyl synthetase (Iso-C15:0) | 12 H+ + 8 NADPH + 4 Malonyl-acyl-carrierprotein- + Iso-C7:0 ACP -> 4 CO2 + 4 H2O + 8 NADP + 4 ACP + iso-C15:0 ACP | cytosol | 2.3.1.179, 2.3.1.41 | scaffold00005_161952_163208 | -
b-ketoacyl synthetase (C15:0) | 15 H+ + 10 NADPH + 5 Malonyl-acyl-carrierprotein- + Fatty Acid (n-C5:0 ACP) -> 5 CO2 + 5 H2O + 10 NADP + 5 ACP + pentadecanoyl-ACP (n-C15:0ACP) | cytosol | 2.3.1.179, 2.3.1.41 | scaffold00005_161952_163208 | -
b-ketoacyl synthetase (Iso-C16:0) | 15 H+ + 10 NADPH + 5 Malonyl-acyl-carrierprotein- + Iso-C6:0 ACP -> 5 CO2 + 5 H2O + 10 NADP + 5 ACP + Iso-C16:0 ACP | cytosol | 2.3.1.179, 2.3.1.41 | scaffold00005_161952_163208 | -
b-ketoacyl synthetase (C17:0) | 18 H+ + 12 NADPH + 6 Malonyl-acyl-carrierprotein- + Fatty Acid (n-C5:0 ACP) -> 6 CO2 + 6 H2O + 12 NADP + 6 ACP + heptadecanoyl-ACP (n-C17:0ACP) | cytosol | 2.3.1.179, 2.3.1.41 | scaffold00005_161952_163208 | -
MALONYL-ACPDECARBOX-RXN | H+ + Malonyl-acyl-carrierprotein- -> CO2 + Acetyl-ACP | cytosol | 2.3.1.179, 2.3.1.41 | scaffold00005_161952_163208 | -
Acyl-[acyl-carrier-protein]:malonyl-[acyl-carrier-protein] C-acyltransferase (decarboxylating) | H+ + Malonyl-acyl-carrierprotein- + Acetyl-ACP -> CO2 + Acetoacetyl-ACP + ACP | cytosol | 2.3.1.179, 2.3.1.41 | scaffold00003_2455_3417 or scaffold00005_161952_163208 | -

Genes: scaffold00006_197374_196649, scaffold00003_2455_3417, scaffold00005_161952_163208

Subsystem: fatty acid elongation -- saturated